Aliivibrio_sp_A24_bc68_testmultiplegenomes (TheMEMOLab/SalmonMicrobialGenomeAtlas_SMGA): Cholesterol metabolism
Organism: an organism or community that the file does not name
5 reactions and 4 genes.

1. Dimethylallyltranstransferase (DMATT), EC 2.5.1.1
   Dimethylallyl diphosphate + Isopentenyl diphosphate -> Geranyl diphosphate + Diphosphate  (cytosol)
   Genes: Aliivibrio_sp._A24_bc68__testmultiplegenomes.RAST.CDS.2131

2. Geranyltranstransferase (GRTT), EC 2.5.1.10
   Geranyl diphosphate + Isopentenyl diphosphate -> Farnesyl diphosphate + Diphosphate  (cytosol)
   Genes: Aliivibrio_sp._A24_bc68__testmultiplegenomes.RAST.CDS.2131

3. Farnesyltranstransferase (Trans, Trans, Cis-Geranylgeranyl Diphosphate-Generating) (FT), EC 2.5.1.-
   Farnesyl diphosphate + Isopentenyl diphosphate -> Diphosphate + trans,trans,cis-Geranylgeranyl diphosphate  (cytosol)
   Genes: Aliivibrio_sp._A24_bc68__testmultiplegenomes.RAST.CDS.651

4. Octaprenyl pyrophosphate synthase (OCTDPS), EC 2.5.1.90
   Farnesyl diphosphate + 5 Isopentenyl diphosphate -> all-trans-Octaprenyl diphosphate + 5 Diphosphate  (cytosol)
   Genes: Aliivibrio_sp._A24_bc68__testmultiplegenomes.RAST.CDS.2602

5. (R)-Mevalonate:NADP+ Oxidoreductase (Coa Acylating) (r0488)
   CoA + (R)-mevalonate + 2 NADP+ <-> 2 H+ + Hydroxymethylglutaryl-CoA + 2 NADPH  (cytosol)
   Genes: Aliivibrio_sp._A24_bc68__testmultiplegenomes.RAST.CDS.3518

Genes: Aliivibrio_sp._A24_bc68__testmultiplegenomes.RAST.CDS.2131, Aliivibrio_sp._A24_bc68__testmultiplegenomes.RAST.CDS.651, Aliivibrio_sp._A24_bc68__testmultiplegenomes.RAST.CDS.2602, Aliivibrio_sp._A24_bc68__testmultiplegenomes.RAST.CDS.3518